Pathogenic Escherichia coli infection - Escherichia coli O83:H1 NRG 857C (AIEC)
KEGG pathway eln05130
Organism: Escherichia coli O83:H1 NRG 857C (AIEC) (Prokaryotes > Bacteria > Enterobacteria > Escherichia)
Projected from a reference pathway through KEGG orthologs, so not all of it need apply to this organism.
Class: Human Diseases > Infectious disease: bacterial

Genes
* NRG857_07010: glyceraldehyde 3-phosphate dehydrogenase C [K00134; EC 1.2.1.12]
* NRG857_08910: glyceraldehyde-3-phosphate dehydrogenase A [K00134; EC 1.2.1.12]
